One subsystem of Bacteroides pyogenes DSM20611 (epalanques/MSBHH), a genome-scale metabolic model of Bacteroides pyogenes DSM 20611 = JCM 6294: 17 reactions and 19 genes.

reaction | equation | compartment | EC | gene rule | PMID
Choline sulfate sulfohydrolase | H2O + Choline sulfate => H+ + Choline + sulfate | cytosol | 3.1.6.6 | g.207059.CDS.2681 | -
homoserine dehydrogenase (NADH) | NAD+ + L-homoserine <=> H+ + NADH + L-Aspartate 4-semialdehyde | cytosol | 1.1.1.3 | g.207059.CDS.1244 or g.207059.CDS.1244 | -
aspartate-semialdehyde dehydrogenase | NADP+ + phosphate + L-Aspartate 4-semialdehyde <=> H+ + NADPH + 4-Phospho-L-aspartate | cytosol | 1.2.1.11 | g.207059.CDS.2273 or g.207059.CDS.2273 | -
homoserine dehydrogenase (NADPH) | NADP+ + L-homoserine <=> H+ + NADPH + L-Aspartate 4-semialdehyde | cytosol | 1.1.1.3 | g.207059.CDS.1244 or g.207059.CDS.1244 | -
3-Phospho-D-glycerateNAD+ 2-oxidoreductase | NAD+ + 3-Phospho-D-glycerate <=> H+ + NADH + 3-phosphonatooxypyruvate(3-) | cytosol | 1.1.1.95 | g.207059.CDS.3168 or g.207059.CDS.1922 | -
phosphoserine transaminase | L-glutamate(1-) + 3-phosphonatooxypyruvate(3-) => 2-Oxoglutarate + O-Phospho-L-serine | cytosol | 2.6.1.52 | g.207059.CDS.1031 | -
phosphoserine phosphatase (L-serine) | H2O + O-Phospho-L-serine => phosphate + L-serine | cytosol | 3.1.3.3 | g.207059.CDS.2239 | -
glycine hydroxymethyltransferase, reversible | 5,6,7,8-Tetrahydrofolate + L-serine <=> H2O + Glycine + 5,10-Methylenetetrahydrofolate | cytosol | 2.1.2.1 | g.207059.CDS.2916 | -
glycine-cleavage complex | H+ + Glycine + Lipoylprotein => CO2 + S-Aminomethyldihydrolipoylprotein | cytosol | 1.4.4.2 | g.207059.CDS.1238 | -
glycine cleavage complex | 5,6,7,8-Tetrahydrofolate + S-Aminomethyldihydrolipoylprotein => Ammonium + Dihydrolipolprotein + 5,10-Methylenetetrahydrofolate | cytosol | 2.1.2.10 | (g.207059.CDS.2779 and g.207059.CDS.2490) or g.207059.CDS.779 | -
glycine-cleavage complex | NAD+ + Dihydrolipolprotein => H+ + NADH + Lipoylprotein | cytosol | 1.8.1.4 | g.207059.CDS.1445 or (g.207059.CDS.2490 and g.207059.CDS.1238) or (unknown gene and g.207059.CDS.2490 and unknown gene) | -
glycine C-acetyltransferase | Acetyl-CoA + Glycine <=> CoA + L-2-amino-3-oxobutanoic acid | cytosol | 2.3.1.29 | g.207059.CDS.2131 | -
Threonine Aldolase | L-threonine <=> Glycine + acetaldehyde | cytosol | 4.1.2.5 | g.207059.CDS.1500 | -
threonine synthase | H2O + O-phosphonato-L-homoserine(2-) => phosphate + L-threonine | cytosol | 4.2.3.1 | g.207059.CDS.208 | -
L-threonine dehydrogenase | NAD+ + L-threonine => H+ + NADH + L-2-amino-3-oxobutanoic acid | cytosol | 1.1.1.103 | g.207059.CDS.2194 or g.207059.CDS.2194 | -
L-threonine deaminase | L-threonine => Ammonium + 2-Oxobutanoate | cytosol | 4.3.1.19 | - | -
aspartate kinase, irreversible | ATP + L-aspartate(1-) => ADP + 4-Phospho-L-aspartate | cytosol | - | g.207059.CDS.2906 or g.207059.CDS.1244 or g.207059.CDS.651 | -

Genes: g.207059.CDS.2273, g.207059.CDS.2681, g.207059.CDS.1238, g.207059.CDS.2779, g.207059.CDS.2490, g.207059.CDS.779, g.207059.CDS.1445, g.207059.CDS.2916, g.207059.CDS.2131, g.207059.CDS.1244, g.207059.CDS.3168, g.207059.CDS.1922, g.207059.CDS.1031, g.207059.CDS.2239, g.207059.CDS.1500, g.207059.CDS.2194, g.207059.CDS.208, g.207059.CDS.2906, g.207059.CDS.651

Subsystem: Glycine, serine, alanine and threonine metabolism